polyhydroxybutanoate biosynthesis in an organism or community that the file does not name
Subsystem of GCA_013393365.1 (dienerlab/2026_strain_course), a genome-scale metabolic model of an organism or community that the file does not name. It holds 9 reactions and 1 gene.

1. (3R)-3-Hydroxyacyl-CoA:NADP+ oxidoreductase, EC 1.1.1.36
   NADP + (R)-3-Hydroxyacyl-CoA <-> H+ + NADPH + 3-Oxoacyl-CoA  (cytosol)
   Genes: AP022321_1_221

2. 3_Hydroxybutyryl_CoA_reductase, EC 1.1.1.36
   NAD + M_3_Hydroxybutyryl_CoA <-> 2 H+ + NADH + Acetoacetyl-CoA  (cytosol)
   Genes: AP022321_1_221

3. (R)-3-Hydroxybutanoyl-CoA:NADP+ oxidoreductase, EC 1.1.1.36
   H+ + NADPH + Acetoacetyl-CoA -> NADP + (R)-3-Hydroxybutanoyl-CoA  (cytosol)
   Genes: AP022321_1_221

4. (S)-3-Hydroxybutanoyl-CoA:NADP+ oxidoreductase, EC 1.1.1.36
   2 H+ + NADPH + Acetoacetyl-CoA -> NADP + 3-Hydroxybutanoyl-CoA  (cytosol)
   Genes: AP022321_1_221

5. (3R)-3-Hydroxyacyl-CoA:NADP+ oxidoreductase, EC 1.1.1.36
   H+ + NADPH + 3-Oxodecanoyl-CoA <-> NADP + (R)-Hydroxydecanoyl-CoA  (cytosol)
   Genes: AP022321_1_221

6. (R)-Hydroxyacyl-CoA:NADP oxidoreductase, EC 1.1.1.36
   H+ + NADPH + 3-Oxododecanoyl-CoA <-> NADP + (R)-3-Hydroxydodecanoyl-CoA  (cytosol)
   Genes: AP022321_1_221

7. (3R)-3-Hydroxyacyl-CoA:NADP+ oxidoreductase, EC 1.1.1.36
   H+ + NADPH + 3-Oxotetradecanoyl-CoA <-> NADP + (R)-3-hydroxytetradecanoyl-coa  (cytosol)
   Genes: AP022321_1_221

8. (3R)-3-Hydroxyacyl-CoA:NADP+ oxidoreductase, EC 1.1.1.36
   H+ + NADPH + 3-Oxohexanoyl-CoA <-> NADP + (R)-Hydroxyhexanoyl-CoA  (cytosol)
   Genes: AP022321_1_221

9. (3R)-3-Hydroxyacyl-CoA:NADP+ oxidoreductase, EC 1.1.1.36
   H+ + NADPH + 3-Oxooctanoyl-CoA <-> NADP + (R)-Hydroxyoctanoyl-CoA  (cytosol)
   Genes: AP022321_1_221